TCA cycle in an organism or community that the file does not name
Subsystem of SRR9206302.asm1 (Gibbons-Lab/2021_microbiome_course_data), a genome-scale metabolic model of an organism or community that the file does not name. It holds 3 reactions and 5 genes.
The model file names no subsystems; reactions are grouped by the subsystem or pathway that their identifiers have in BiGG, VMH, KEGG or MetaCyc, so a group may be only a fragment of its pathway.

1. 2-oxoglutarate synthase (rev), EC 1.2.7.3
   2-Oxoglutarate + CoA + Oxidized ferredoxin → H+ + CO2 + Reduced ferredoxin + Succinyl-CoA  (cytosol)
   Genes: k141_21_7 and k141_21_8

2. Pyruvate carboxylase, EC 6.4.1.1
   ATP + Bicarbonate + Pyruvate → ADP + H+ + Oxaloacetate + Phosphate  (cytosol)
   Genes: k141_44_39

3. Pyruvate dehydrogenase (dihydrolipoamide dehydrogenase) reversible, EC 1.8.1.4
   Dihydrolipoamide + NAD+ → H+ + Lipoamide + NADH  (cytosol)
   Genes: k141_17_172 or k141_4_1

Genes: k141_21_7, k141_21_8, k141_44_39, k141_17_172, k141_4_1